AGORA 1.03 Bacillus halodurans C-125: Galactose metabolism
Organism: Bacillus halodurans C-125
9 reactions and 18 genes.

1. 2-dehydro-3-deoxy-6-phosphogalactonate aldolase (DDPGALA), EC 4.1.2.21, 4.1.2.55
   2-Dehydro-3-deoxy-D-galactonate 6-phosphate ⇌ Glyceraldehyde 3-phosphate + pyruvate  (cytosol)
   Genes: g.598.peg.801

2. galactose-6-phosphate isomerase (GAL6PI)
   6-Phospho-D-galactose ⇌ D-Tagatose 6-phosphate  (cytosol)
   Genes: g.598.peg.1556

3. Galactitol-1-phosphate dehydrogenase (GLTPD), EC 1.1.1.251, 1.1.1.
   Galactitol 1-phosphate + NAD+ ⇌ H+ + NADH + D-Tagatose 6-phosphate  (cytosol)
   Genes: (g.598.peg.1396 or g.598.peg.1254) or (g.598.peg.1396 or g.598.peg.1254)

4. b-galactosidase (LACZ), EC 3.2.1.108, 3.2.1.23
   H2O + Lactose → D-Galactose + D-glucose  (cytosol)
   Genes: (g.598.peg.1231 or g.598.peg.2860 or g.598.peg.3927 or g.598.peg.1924) or (g.598.peg.2860 or g.598.peg.3927 or g.598.peg.1924 or g.598.peg.1231)

5. Galactokinase (GALK)
   ATP + D-Galactose → ADP + (2R,3R,4S,5R,6R)-3,4,5-trihydroxy-6-(hydroxymethyl)oxan-2-yl phosphate + H+  (cytosol)
   Genes: g.598.peg.507

6. Galactose-1-Phosphate Uridylyltransferase (GALT), EC 2.7.7.10, 2.7.7.64
   (2R,3R,4S,5R,6R)-3,4,5-trihydroxy-6-(hydroxymethyl)oxan-2-yl phosphate + H+ + UTP ⇌ Diphosphate + UDP-D-galactose(2-)  (cytosol)
   Genes: g.598.peg.500

7. UDPglucose 4-Epimerase (UDPG4E), EC 5.1.3.2
   UDPglucose ⇌ UDP-D-galactose(2-)  (cytosol)
   Genes: g.598.peg.31 or g.598.peg.3924 or g.598.peg.2926 or g.598.peg.3683 or g.598.peg.2554

8. UDPglucose-Hexose-1-Phosphate Uridylyltransferase (UGLT), EC 2.7.7.12
   (2R,3R,4S,5R,6R)-3,4,5-trihydroxy-6-(hydroxymethyl)oxan-2-yl phosphate + UDPglucose ⇌ D-Glucose 1-phosphate + UDP-D-galactose(2-)  (cytosol)

9. UTP-Glucose-1-Phosphate Uridylyltransferase (GALU)
   D-Glucose 1-phosphate + H+ + UTP ⇌ Diphosphate + UDPglucose  (cytosol)
   Genes: g.598.peg.3996 or g.598.peg.1395 or g.598.peg.3150

Genes: g.598.peg.801, g.598.peg.1556, g.598.peg.507, g.598.peg.500, g.598.peg.3996, g.598.peg.1395, g.598.peg.3150, g.598.peg.1396, g.598.peg.1254, g.598.peg.1231, g.598.peg.2860, g.598.peg.3927, g.598.peg.1924, g.598.peg.31, g.598.peg.3924, g.598.peg.2926, g.598.peg.3683, g.598.peg.2554